Nicotinate and nicotinamide metabolism in Lactobacillus delbrueckii subsp. indicus
Subsystem of Lactobacillus delbrueckii subsp. indicus strain JCM 15610 (Tjmoutinho/Lactobacillus), a genome-scale metabolic model of Lactobacillus delbrueckii subsp. indicus. It holds 10 reactions and 9 genes.
The model file names no subsystems; reactions are grouped by the subsystem or pathway that their identifiers have in BiGG, VMH, KEGG or MetaCyc, so a group may be only a fragment of its pathway.

1. Nicotinamide amidohydrolase, EC 3.5.1.19, 3.5.1.4
   H2O + Nicotinamide -> NH3 + Niacin  (cytosol)
   Genes: 249265_._4_._peg_._280

2. Nicotinate D-ribonucleotide:diphosphate phosphoribosyltransferase, EC 2.4.2.11
   PPi + Nicotinate ribonucleotide <-> PRPP + Niacin  (cytosol)
   Genes: 249265_._4_._peg_._279

3. Nicotinate-nucleotide:pyrophosphate phosphoribosyltransferase (carboxylating), EC 2.4.2.19
   H+ + PRPP + Quinolinate -> CO2 + PPi + Nicotinate ribonucleotide  (cytosol)
   Genes: 249265_._4_._peg_._855 or 249265_._4_._peg_._256

4. Nicotinate D-ribonucleotide phosphohydrolase, EC 3.1.3.5
   H2O + Nicotinate ribonucleotide -> Phosphate + Nicotinate D-ribonucleoside  (cytosol)
   Genes: 249265_._4_._peg_._940

5. ATP:nicotinamide-nucleotide adenylyltransferase, EC 2.7.7.1, 2.7.7.18
   ATP + Nicotinate ribonucleotide <-> PPi + Deamido-NAD  (cytosol)
   Genes: 249265_._4_._peg_._825 or 249265_._4_._peg_._825

6. deamido-NAD+:ammonia ligase (AMP-forming), EC 6.3.1.5, 6.3.5.1
   ATP + NH3 + Deamido-NAD -> NAD + PPi + AMP + 2 H+  (cytosol)
   Genes: 249265_._4_._peg_._408

7. ATP:NAD+ 2'-phosphotransferase, EC 2.7.1.23
   ATP + NAD <-> NADP + ADP + H+  (cytosol)
   Genes: 249265_._4_._peg_._553

8. Nicotinamide ribonucleotide phosphohydrolase, EC 3.1.3.5
   H2O + Nicotinamide ribonucleotide -> Phosphate + N-Ribosylnicotinamide  (cytosol)
   Genes: 249265_._4_._peg_._940

9. ATP:N-ribosylnicotinamide 5'-phosphotransferase, EC 2.7.1.22
   ATP + N-Ribosylnicotinamide <-> ADP + H+ + Nicotinamide ribonucleotide  (cytosol)
   Genes: 249265_._4_._peg_._975

10. ATP:nicotinamide-nucleotide adenylyltransferase, EC 2.7.7.1, 2.7.7.18
   ATP + Nicotinamide ribonucleotide <-> NAD + PPi  (cytosol)
   Genes: 249265_._4_._peg_._825